One subsystem of Path2Models BMID000000142378, a genome-scale metabolic model of Sulfurospirillum barnesii (strain ATCC 700032 / DSM 10660 / SES-3): 4 reactions and 1 gene.
The model assigns no subsystems; reactions are grouped by the KEGG pathway of their KEGG reaction, so a group may be only a fragment of its pathway. Arrows are two-way because the pipeline did not curate directions.

1. Plasmanylcholine 2-acylhydrolase, EC 3.1.1.4
   1-alkyl-sn-glycero-3-phosphocholine + fatty acid anion ⇌ 2-acyl-1-alkyl-sn-glycero-3-phosphocholine + H2O  (intracellular)
   Genes: Sulba_2527
   KEGG R07387

2. Acyl-CoA:1-alkyl-sn-glycero-3-phosphocholine O-acyltransferase, EC 2.3.1.23, 2.3.1.63
   1-alkyl-sn-glycero-3-phosphocholine + acyl-CoA ⇌ CoA + 2-acyl-1-alkyl-sn-glycero-3-phosphocholine  (intracellular)
   Genes: Sulba_2527
   KEGG R03438

3. Plasmenylethanolamine 2-acylhydrolase, EC 3.1.1.4
   1-(alk-1-enyl)-sn-glycero-3-phosphoethanolamine + fatty acid anion ⇌ 1-(alk-1-enyl)-2-acyl-sn-glycero-3-phosphoethanolamine + H2O  (intracellular)
   Genes: Sulba_2527
   KEGG R07379

4. Acyl-CoA:1-alkenylglycerophosphoethanolamine O-acyltransferase, EC 2.3.1.121
   CoA + 1-(alk-1-enyl)-2-acyl-sn-glycero-3-phosphoethanolamine ⇌ acyl-CoA + 1-(alk-1-enyl)-sn-glycero-3-phosphoethanolamine  (intracellular)
   Genes: Sulba_2527
   KEGG R04413

Subsystem: Ether lipid metabolism